KBase model GCF_000026005.1: Glutathione metabolism
Organism: Ehrlichia ruminantium str. Welgevonden
3 reactions and 4 genes.
The model file names no subsystems; reactions are grouped by the subsystem or pathway that their identifiers have in BiGG, VMH, KEGG or MetaCyc, so a group may be only a fragment of its pathway.

1. L-cysteinylglycine dipeptidase (rxn00650_c0), EC 3.4.11.1, 3.4.11.2, 3.4.11.23
   H2O + Cys-Gly <-> Glycine + L-Cysteine  (cytosol)
   Genes: (ERUM_RS04410 and map [ERUM_RS04405]) or ERUM_RS03460
   KEGG R00899

2. gamma-L-Glutamyl-L-cysteine:glycine ligase (ADP-forming) (rxn00351_c0), EC 6.3.2.3
   ATP + Glycine + gamma-Glutamylcysteine -> ADP + Phosphate + GSH + H+  (cytosol)
   Genes: gshB [ERUM_RS03595]
   KEGG R00497

3. glutathione gamma-glutamylaminopeptidase (rxn00350_c0), EC 2.3.2.2, 3.4.19.13
   L-Glutamate + Cys-Gly -> H2O + GSH  (cytosol)
   KEGG R00494

Genes: gshB, ERUM_RS04410, map, ERUM_RS03460